Chloroalkane and chloroalkene degradation in Bacillus subtilis subsp. subtilis str. BSP1
Subsystem of Path2Models BMID000000142751, a genome-scale metabolic model of Bacillus subtilis subsp. subtilis str. BSP1. It holds 4 reactions and 3 genes.
The model assigns no subsystems; reactions are grouped by the KEGG pathway of their KEGG reaction, so a group may be only a fragment of its pathway. Arrows are two-way because the pipeline did not curate directions.

- H(+) + glycolate + Cl(-) ⇌ chloroacetate + H2O in the intracellular. Chloroacetic acid halidohydrolase (EC 3.8.1.10, 3.8.1.2, 3.8.1.3, 3.8.1.9), encoded by A7A1_1776.
- H(+) + NADH(2-) + trans-3-Chloroallyl aldehyde ⇌ 3-chloroprop-2-en-1-ol + NAD(+) in the intracellular. trans-3-Chloro-2-propene-1-ol:NAD+ oxidoreductase (EC 1.1.1.1), encoded by A7A1_0338.
- H(+) + NADH(2-) + cis-3-Chloroallyl aldehyde ⇌ cis-3-chloroprop-2-en-1-ol + NAD(+) in the intracellular. cis-3-chloro-2-propene-1-ol:NAD+ oxidoreductase (EC 1.1.1.1), encoded by A7A1_0338.
- H2O + formaldehyde + NAD(+) ⇌ 2 H(+) + NADH(2-) + formate in the intracellular. Formaldehyde:NAD+ oxidoreductase (EC 1.2.1.22, 1.2.1.24, 1.2.1.3, 1.2.1.32, 1.2.1.46, 1.5.1.12), encoded by A7A1_2385.